SRR9219863.asm1 (Gibbons-Lab/2021_microbiome_course_data): Oxidoreduction of electron transfer metabolites
Organism: an organism or community that the file does not name
4 reactions and 6 genes.
The model file names no subsystems; reactions are grouped by the subsystem or pathway that their identifiers have in BiGG, VMH, KEGG or MetaCyc, so a group may be only a fragment of its pathway.

- Formate + NADP+ => CO2 + NADPH in the cytosol. FORMATE-DEHYDROGENASE-NADP+-RXN, encoded by k141_197_19 or k141_677_128.
- Oxidized ferredoxin + Hydrogen => Reduced ferredoxin + 2 H+ in the cytosol. FNRR3, encoded by k141_628_1.
- 4.5 H+ [cytosol] + NADH [cytosol] + Ubiquinone-8 [cytosol] => 3.5 H+ [extracellular space] + NAD+ [cytosol] + Ubiquinol-8 [cytosol]. NADH dehydrogenase (ubiquinone-8 & 3.5 protons) (EC 1.6.5.3), encoded by k141_1025_3 and k141_628_1.
- H+ + NADPH + Succinyl-CoA <=> CoA + NADP+ + Succinic semialdehyde in the cytosol. Succinyl-coA reductase (NADPH) (EC 1.2.1.76), encoded by k141_1275_59 or k141_212_8.

Genes: k141_197_19, k141_677_128, k141_628_1, k141_1025_3, k141_1275_59, k141_212_8